KBase model GCF_000250655.1: Lysine degradation
Organism: Paenibacillus mucilaginosus 3016
3 reactions and 5 genes.
The model file names no subsystems; reactions are grouped by the subsystem or pathway that their identifiers have in BiGG, VMH, KEGG or MetaCyc, so a group may be only a fragment of its pathway.

- L-Lysine + H+ => CO2 + Cadaverine in the cytosol. L-lysine carboxy-lyase (cadaverine-forming) (EC 4.1.1.18), encoded by PM3016_RS26095.
- 2-Oxo-6-aminocaproate => H2O + H+ + delta1-Piperideine-2-carboxylate in the cytosol. 6-Amino-2-oxohexanoate cyclation, no gene assigned.
- NADH + H+ + Crotonyl-CoA => NAD + Butyryl-CoA in the cytosol. Butanoyl-CoA:(acceptor) 2,3-oxidoreductase (EC 1.3.1.44, 1.3.8.1), encoded by PM3016_RS18620 or (PM3016_RS28485 and PM3016_RS21475 and PM3016_RS27770).